One subsystem of AGORA 1.03 Mitsuokella multacida DSM 20544, a genome-scale metabolic model of Mitsuokella multacida DSM 20544: 30 reactions and 26 genes.

- Water + Salicin 6-phosphate → 2-(Hydroxymethyl)phenol + D-Glucose 6-phosphate in the cytosol. 6-phospho-beta-glucosidase (EC 3.2.1.86), encoded by 500635.8.peg.341 or 500635.8.peg.419.
- D-Glucose 6-phosphate ⇌ beta-D-glucose 6-phosphate in the cytosol. alpha-D-Glucose 6-phosphate ketol-isomerase (EC 5.1.3.15, 5.3.1.9), encoded by 500635.8.peg.375.
- beta-D-glucose 6-phosphate ⇌ D-Fructose 6-phosphate in the cytosol. beta-D-Glucose 6-phosphate ketol-isomerase (EC 5.3.1.9), encoded by 500635.8.peg.375.
- ATP + D-Fructose 6-phosphate → ADP + D-Fructose 1,6-bisphosphate + proton in the cytosol. Phosphofructokinase (EC 2.7.1.11), encoded by 500635.8.peg.2056 or 500635.8.peg.808.
- D-Fructose 1,6-bisphosphate ⇌ Dihydroxyacetone phosphate + Glyceraldehyde 3-phosphate in the cytosol. Fructose-Bisphosphate Aldolase (EC 4.1.2.13), encoded by 500635.8.peg.244.
- Dihydroxyacetone phosphate ⇌ Glyceraldehyde 3-phosphate in the cytosol. Triose-Phosphate Isomerase (EC 5.3.1.1), encoded by 500635.8.peg.750.
- Glyceraldehyde 3-phosphate + Nicotinamide adenine dinucleotide + hydrogenphosphate ⇌ 3-Phospho-D-glyceroyl phosphate + proton + Nicotinamide adenine dinucleotide - reduced in the cytosol. Glyceraldehyde-3-Phosphate Dehydrogenase (EC 1.2.1.12, 1.2.1.59), encoded by 500635.8.peg.748.
- 3-Phospho-D-glyceroyl phosphate + Water → 3-Phospho-D-glycerate + proton + hydrogenphosphate in the cytosol. Acylphosphatase (EC 3.6.1.7), encoded by 500635.8.peg.921.
- 3-Phospho-D-glycerate + ATP ⇌ 3-Phospho-D-glyceroyl phosphate + ADP in the cytosol. Phosphoglycerate Kinase (EC 2.7.2.3), encoded by 500635.8.peg.749.
- D-Glycerate 2-phosphate ⇌ 3-Phospho-D-glycerate in the cytosol. Phosphoglycerate Mutase (EC 5.4.2.1, 5.4.2.11, 5.4.2.12), encoded by 500635.8.peg.54 or 500635.8.peg.751.
- D-Fructose 1,6-bisphosphate + Water → D-Fructose 6-phosphate + hydrogenphosphate in the cytosol. Fructose-Bisphosphatase (EC 3.1.3.11), encoded by 500635.8.peg.644.
- D-Fructose 6-phosphate + Diphosphate → D-Fructose 1,6-bisphosphate + proton + hydrogenphosphate in the cytosol. Pyrophosphate--fructose 6-phosphate 1-phosphotransferase, beta subunit (EC 2.7.1.90), encoded by 500635.8.peg.123.
- D-Glucose 6-phosphate ⇌ D-Fructose 6-phosphate in the cytosol. Glucose-6-Phosphate Isomerase (EC 5.3.1.9), encoded by 500635.8.peg.375.
- D-Glucose 1-phosphate ⇌ D-Glucose 6-phosphate in the cytosol. Phosphoglucomutase (EC 5.4.2.2, 5.4.2.5, 5.4.2.8), no gene assigned.
- Water + Salicin 6-phosphate → 2-(Hydroxymethyl)phenol + beta-D-glucose 6-phosphate in the cytosol. Salicin 6 phosphate glucohydrolase, encoded by 500635.8.peg.341 or 500635.8.peg.419.
- Arbutin 6-phosphate + Water → D-Glucose 6-phosphate + Hydroquinone in the cytosol. Arbutin 6-phosphate glucohydrolase (EC 3.2.1.86), encoded by 500635.8.peg.341 or 500635.8.peg.419.
- Arbutin 6-phosphate + Water → beta-D-glucose 6-phosphate + Hydroquinone in the cytosol. Arbutin 6-phosphate glucohydrolase, encoded by 500635.8.peg.341 or 500635.8.peg.419.
- ethanol + Nicotinamide adenine dinucleotide ⇌ acetaldehyde + proton + Nicotinamide adenine dinucleotide - reduced in the cytosol. alcohol dehydrogenase (ethanol) (EC 1.1.1.1, 1.1.1.71), encoded by 500635.8.peg.1698 or 500635.8.peg.770 or (500635.8.peg.795 and 500635.8.peg.796).
- acetaldehyde + Water + Nicotinamide adenine dinucleotide → acetate + 2 proton + Nicotinamide adenine dinucleotide - reduced in the cytosol. Aldehyde Dehydrogenase (Acetaldehyde, NAD) (EC 1.2.1.3, 1.2.1.5), encoded by 500635.8.peg.768.
- 6-Phospho-beta-D-glucosyl-(1,4)-D-glucose + Water → D-Glucose 6-phosphate + D-glucose in the cytosol. 6-phospho-beta-glucosidase, encoded by 500635.8.peg.341 or 500635.8.peg.419.
- beta D-glucose ⇌ D-glucose in the cytosol. aldose 1-epimerase (glucose), reversible, encoded by 500635.8.peg.2223.
- ATP + D-glucose → ADP + D-Glucose 6-phosphate + proton in the cytosol. Hexokinase (D-Glucose:ATP) (EC 2.7.1.1, 2.7.1.2), encoded by 500635.8.peg.815.
- D-Glycerate 2-phosphate ⇌ Water + Phosphoenolpyruvate in the cytosol. Enolase (EC 4.2.1.11), encoded by 500635.8.peg.578.
- ADP + proton + Phosphoenolpyruvate → ATP + pyruvate in the cytosol. Pyruvate Kinase (EC 2.7.1.40), encoded by 500635.8.peg.1314.
- proton + lipoamide + pyruvate → S-Acetyldihydrolipoamide + carbon dioxide in the cytosol. pyruvate dehydrogenase (lipoamide) (EC 1.2.4.1), no gene assigned.
- S-Acetyldihydrolipoamide + Coenzyme A ⇌ Acetyl-CoA + dihydrolipoamide in the cytosol. pyruvate dehydrogenase (dihydrolipoamide) reversible (EC 2.3.1.12, 2.3.1.168), no gene assigned.
- dihydrolipoamide + Nicotinamide adenine dinucleotide → proton + lipoamide + Nicotinamide adenine dinucleotide - reduced in the cytosol. pyruvate dehydrogenase (dihydrolipoamide dehydrogenase), no gene assigned.
- ATP + D-Fructose 1-phosphate → ADP + D-Fructose 1,6-bisphosphate + proton in the cytosol. fructose-1-phosphate kinase (EC 2.7.1.56), encoded by 500635.8.peg.562.
- ATP + D-Glucose 1-phosphate + proton → ADP alpha-D-glucoside(2-) + Diphosphate in the cytosol. glucose-1-phosphate adenylyltransferase (EC 2.7.7.27), encoded by 500635.8.peg.1523 and 500635.8.peg.1524.
- ATP + D-Tagatose 6-phosphate → ADP + proton + D-Tagatose 1,6-biphosphate in the cytosol. Phosphofructokinase (EC 2.7.1.11, 2.7.1.144, 2.7.1.56), encoded by 500635.8.peg.123 or 500635.8.peg.2056 or 500635.8.peg.562 or 500635.8.peg.808.

Genes: 500635.8.peg.341, 500635.8.peg.419, 500635.8.peg.921, 500635.8.peg.1698, 500635.8.peg.770, 500635.8.peg.795, 500635.8.peg.796, 500635.8.peg.768, 500635.8.peg.578, 500635.8.peg.244, 500635.8.peg.644, 500635.8.peg.562, 500635.8.peg.375, 500635.8.peg.2223, 500635.8.peg.748, 500635.8.peg.1523, 500635.8.peg.1524, 500635.8.peg.815, 500635.8.peg.2056, 500635.8.peg.808, 500635.8.peg.123, 500635.8.peg.749, 500635.8.peg.54, 500635.8.peg.751, 500635.8.peg.1314, 500635.8.peg.750

Subsystem: Glycolysis/gluconeogenesis